One subsystem of GCA_000156175.1 (dienerlab/2026_strain_course), a genome-scale metabolic model of an organism or community that the file does not name: 8 reactions and 7 genes.

reaction | equation | compartment | EC | gene rule | PMID
Phosphoenolpyruvate:UDP-N-acetyl-D-glucosamine 1-carboxyvinyl-transferase | Phosphoenolpyruvate + UDP-N-acetylglucosamine => Phosphate + UDP-N-acetylglucosamine enolpyruvate | cytosol | 2.5.1.7 | GG692710_1_1216 | -
UDP-N-acetylmuramate:NADP+ oxidoreductase | H+ + NADH + UDP-N-acetylglucosamine enolpyruvate => NAD + UDP-MurNAc | cytosol | 1.3.1.98 | GG692710_1_1001 or GG692710_1_166 | -
UDP-N-acetylmuramate:L-alanine ligase (ADP-forming) | ATP + L-Alanine + UDP-MurNAc => Phosphate + H+ + ADP + UDP-N-acetylmuramoyl-L-alanine | cytosol | 6.3.2.8 | GG692710_1_165 | -
UDP-N-acetylmuramate:NADP+ oxidoreductase | H+ + NADPH + UDP-N-acetylglucosamine enolpyruvate => NADP + UDP-MurNAc | cytosol | 1.3.1.98 | GG692710_1_1001 or GG692710_1_166 | -
D-AlanineD-Alanine ligase (ADP-forming) | ATP + 2 D-Alanine => Phosphate + H+ + ADP + Ala-Ala | cytosol | 6.3.2.4 | GG692710_1_1111 | -
UDP-N-acetylmuramoyl-L-alanyl-D-glutamyl-L-lysine:alanyl-D-alanine ligase (ADP-forming) | ATP + Ala-Ala + UDP-N-acetylmuramoyl-L-alanyl-D-glutamyl-L-lysine => Phosphate + H+ + ADP + UDP-N-acetylmuramoyl-L-alanyl-D-glutamyl-L-lysyl-D-alanyl-D-alanine | cytosol | 6.3.2.10 | GG692710_1_160 | -
UDP-N-acetylmuramoyl-L-alanyl-D-glutamyl-meso-2,6-diaminoheptanedioate:D-alanyl-D-alanine ligase(ADP-forming) | ATP + Ala-Ala + UDP-N-acetylmuramoyl-L-alanyl-D-gamma-glutamyl-meso-2-6-diaminopimelate => Phosphate + H+ + ADP + UDP-N-acetylmuramoyl-L-alanyl-D-glutamyl-6-carboxy-L-lysyl-D-alanyl- D-alanine | cytosol | 6.3.2.10 | GG692710_1_160 | -
UDP-N-acetylmuramoyl-L-alanyl-D-glutamate:(L)-meso-2,6-diaminoheptanedioate gamma-ligase (ADP-forming) | ATP + UDP-N-acetylmuramoyl-L-alanyl-D-glutamate + meso-2,6-Diaminopimelate => Phosphate + H+ + ADP + UDP-N-acetylmuramoyl-L-alanyl-D-gamma-glutamyl-meso-2-6-diaminopimelate | cytosol | 6.3.2.13 | GG692711_1_175 | -

Subsystem: UDP-N-acetylmuramoyl-pentapeptide biosynthesis III (meso-diaminopimelate containing)